One subsystem of 947 (emmaatlls/git_repository_emma), a genome-scale metabolic model of an organism or community that the file does not name: 81 reactions and 78 genes.
The model file names no subsystems; reactions are grouped by the subsystem or pathway that their identifiers have in BiGG, VMH, KEGG or MetaCyc, so a group may be only a fragment of its pathway.

- D-Ribulose 5-phosphate <-> D-Arabinose 5-phosphate in the cytosol. Arabinose-5-phosphate isomerase (EC 5.3.1.13), no gene assigned. Rhea 23104, 23105; KEGG R01530; MetaNetX MNXR95132.
- N-acetylmuramate 6-phosphate + H2O -> N-Acetyl-D-glucosamine 6-phosphate + D-Lactate in the cytosol. N-acetylmuramate 6-phosphate hydrolase (EC 4.2.1.126), no gene assigned. Rhea 26410, 26411; KEGG R08555; MetaNetX MNXR95273.
- N-Acetyl-D-glucosamine 6-phosphate + H2O -> Acetate + D-Glucosamine 6-phosphate in the cytosol. N-acetylglucosamine-6-phosphate deacetylase (EC 3.5.1.25), encoded by BCAAOG_01170 or BCAAOG_01240. Rhea 22936, 22937; KEGG R02059; MetaNetX MNXR95528.
- Methanol + Nicotinamide adenine dinucleotide <-> Formaldehyde + H+ + Nicotinamide adenine dinucleotide - reduced in the cytosol. Alcohol dehydrogenase (methanol) (EC 1.1.1.244), encoded by BCAAOG_00119 or BCAAOG_02575. Rhea 19401, 19402; KEGG R00605; MetaNetX MNXR95708.
- D-Glyceraldehyde + H+ + Nicotinamide adenine dinucleotide - reduced <-> Glycerol + Nicotinamide adenine dinucleotide in the cytosol. Alcohol dehydrogenase (glycerol) (EC 1.1.1.21, 1.1.1.72), encoded by BCAAOG_01131 or BCAAOG_02064 or BCAAOG_02160 or BCAAOG_02575. Rhea 30027, 30028; KEGG R01036; MetaNetX MNXR95709.
- ATP + Glycerol -> ADP + Glycerol 3-phosphate + H+ in the cytosol. Glycerol kinase (EC 2.7.1.30), encoded by BCAAOG_02591. Rhea 21644, 21645; KEGG R00847; MetaNetX MNXR100348.
- Glycerol 3-phosphate + Nicotinamide adenine dinucleotide phosphate <-> Dihydroxyacetone phosphate + H+ + Nicotinamide adenine dinucleotide phosphate - reduced in the cytosol. Glycerol-3-phosphate dehydrogenase (NADP) (EC 1.1.1.94), encoded by BCAAOG_01759. Rhea 11096, 11097; KEGG R00844; MetaNetX MNXR99877.
- Dihydroxyacetone phosphate + H2O -> Dihydroxyacetone + Phosphate in the cytosol. Alkaline phosphatase (EC 3.1.3.1, 3.1.3.2), encoded by BCAAOG_01296. Rhea 51728, 51729; KEGG R01010; MetaNetX MNXR95764.
- Dihydroxyacetone + Phosphoenolpyruvate -> Dihydroxyacetone phosphate + Pyruvate in the cytosol. Dihydroxyacetone phosphotransferase (EC 2.7.1.121), encoded by BCAAOG_02288 or (BCAAOG_02288 and BCAAOG_02517). Rhea 18381, 18382; KEGG R01012; MetaNetX MNXR97364.
- L-Fuculose 1-phosphate <-> Dihydroxyacetone phosphate + L-Lactaldehyde in the cytosol. L-fuculose 1-phosphate aldolase (EC 4.1.2.17), encoded by BCAAOG_03112. Rhea 12933, 12934; KEGG R02262; MetaNetX MNXR99470.
- H2O + L-Lactaldehyde + Nicotinamide adenine dinucleotide -> 2 H+ + L-Lactate + Nicotinamide adenine dinucleotide - reduced in the cytosol. Lactaldehyde dehydrogenase (EC 1.2.1.22), encoded by BCAAOG_02160 or BCAAOG_03416. Rhea 14277, 14278; KEGG R01446; MetaNetX MNXR101018.
- H+ + L-Lactaldehyde + Nicotinamide adenine dinucleotide - reduced <-> (S)-Propane-1,2-diol + Nicotinamide adenine dinucleotide in the cytosol. Lacaldehyde reductase (S-propane-1,2-diol forming) (EC 1.1.1.77), encoded by BCAAOG_00119 or BCAAOG_02575. Rhea 15933, 15934; KEGG R02258; MetaNetX MNXR95714.
- 2-Dehydro-3-deoxy-D-galactonate 6-phosphate <-> Glyceraldehyde 3-phosphate + Pyruvate in the cytosol. 2-dehydro-3-deoxy-6-phosphogalactonate aldolase (EC 4.1.2.21, 4.1.2.55), encoded by BCAAOG_03446. Rhea 24464, 24465; KEGG R01064; MetaNetX MNXR97220.
- Methylisocitrate <-> Pyruvate + Succinate in the cytosol. Methylisocitrate lyase (EC 4.1.3.30), encoded by BCAAOG_00734. Rhea 16809, 16810; KEGG R00409; MetaNetX MNXR101415.
- 3-Methylbutanoic acid + Succinyl-CoA <-> Isovaleryl-CoA + Succinate in the cytosol. 3-oxoacid CoA-transferase (Succinyl-CoA: 3-methylbutanoate), no gene assigned. MetaNetX MNXR102149.
- Flavin adenine dinucleotide oxidized + Isovaleryl-CoA <-> 3-Methylbut-2-enoyl-CoA + Flavin adenine dinucleotide reduced in the cytosol. 3-Methylbutanoyl-CoA:(acceptor) 2,3-oxidoreductase (EC 1.3.8.4, 1.3.8.7, 1.3.99.10), encoded by BCAAOG_03105. Rhea 12276, 12277; KEGG R04095; MetaNetX MNXR95318.
- Glycerol 3-phosphate + H2O -> Glycerol + Phosphate in the cytosol. Glycerol-3-phosphatase (EC 3.1.3.2, 3.1.3.21), encoded by BCAAOG_03281. KEGG R00841; MetaNetX MNXR99894.
- H2O + Nicotinamide adenine dinucleotide + Phenylacetaldehyde <-> 2 H+ + Nicotinamide adenine dinucleotide - reduced + Phenylacetic acid in the cytosol. Aldehyde dehydrogenase (phenylacetaldehyde, NAD) (EC 1.2.1.39, 1.2.1.5), encoded by BCAAOG_03416. Rhea 21392, 21393; KEGG R02536; MetaNetX MNXR95743.
- Acetaldehyde + H2O + Nicotinamide adenine dinucleotide -> Acetate + 2 H+ + Nicotinamide adenine dinucleotide - reduced in the cytosol. Aldehyde dehydrogenase (acetaldehyde, NAD) (EC 1.2.1.3, 1.2.1.5), encoded by BCAAOG_00565 or BCAAOG_01403 or BCAAOG_01419 or BCAAOG_02160 or BCAAOG_03416. Rhea 25294, 25295; KEGG R00710; MetaNetX MNXR95749.
- Acetaldehyde + H2O + Nicotinamide adenine dinucleotide phosphate -> Acetate + 2 H+ + Nicotinamide adenine dinucleotide phosphate - reduced in the cytosol. Aldehyde dehydrogenase (acetaldehyde, NADP) (EC 1.2.1.-, 1.2.1.4, 1.2.1.5), encoded by BCAAOG_01403 or BCAAOG_01879 or BCAAOG_03416. Rhea 25298, 25299; KEGG R00711; MetaNetX MNXR95750.
- Butanal + H2O + Nicotinamide adenine dinucleotide -> Butyrate (n-C4:0) + 2 H+ + Nicotinamide adenine dinucleotide - reduced in the cytosol. Aldehyde dehydrogenase (butanal, NAD), encoded by BCAAOG_03416. MetaNetX MNXR95755.
- Acetyl-CoA + Butyrate (n-C4:0) -> Acetate + Butanoyl-CoA in the cytosol. Acetyl-CoA:butyrate-CoA transferase (EC 2.8.3.8), encoded by BCAAOG_03072. MetaNetX MNXR96217.
- D-Altronate -> 2-Dehydro-3-deoxy-D-gluconate + H2O in the cytosol. Altronate hydrolase (EC 4.2.1.7), encoded by BCAAOG_01180. Rhea 15957, 15958; KEGG R01540; MetaNetX MNXR138045.
- 2-Dehydro-3-deoxy-D-gluconate + ATP -> 2-Dehydro-3-deoxy-D-gluconate 6-phosphate + ADP + H+ in the cytosol. 2-dehydro-3-deoxygluconokinase (EC 2.7.1.178, 2.7.1.45), encoded by BCAAOG_01210. Rhea 14797, 14798; KEGG R01541; MetaNetX MNXR138209.
- D Arabinose <-> D-Ribulose in the cytosol. L-fucose isomerase (EC 5.3.1.3), no gene assigned. Rhea 13849, 13850; KEGG R01577; MetaNetX MNXR95909.
- Cyclic diguanosine monophosphate + H2O -> 5-Phosphoguanylyl(3->5)guanosine + H+ in the cytosol. 3,5-cyclic-nucleotide phosphodiesterase, encoded by BCAAOG_00435 or BCAAOG_00523 or BCAAOG_01228 or BCAAOG_02184 or BCAAOG_02542 or BCAAOG_03513 or BCAAOG_03568. MetaNetX MNXR96524.
- Glycerol 2-phosphate + H2O -> Glycerol + Phosphate in the cytosol. Glycerol-2-phosphate phosphatase (EC 3.1.3.19), encoded by BCAAOG_02925. Rhea 13105, 13106; KEGG R01043; MetaNetX MNXR99852.
- Glycerol 2-phosphate + H2O -> Glycerol + Phosphate in the periplasm. Glycerol 2-phosphate phosphatase (periplasmic) (EC 3.1.3.19), encoded by BCAAOG_02042. Rhea 13105, 13106; KEGG R01043; MetaNetX MNXR99852.
- D-Galactonate -> 2-Dehydro-3-deoxy-D-galactonate + H2O in the cytosol. Galactonate dehydratase (EC 4.2.1.140, 4.2.1.6), encoded by BCAAOG_03444. Rhea 18649, 18650; KEGG R03033; MetaNetX MNXR99957.
- 2-Dehydro-3-deoxy-D-galactonate + ATP -> 2-Dehydro-3-deoxy-D-galactonate 6-phosphate + ADP + H+ in the cytosol. 2-dehydro-3-deoxygalactonokinase (EC 2.7.1.178, 2.7.1.58), encoded by BCAAOG_01429 or BCAAOG_03445. Rhea 16525, 16526; KEGG R03387; MetaNetX MNXR97213.
- H2O + Melibiose -> D-Galactose + D-Glucose in the cytosol. A-galactosidase (melibiose) (EC 3.2.1.22), encoded by BCAAOG_03438. MetaNetX MNXR138470.
- Galactitol 1-phosphate + Nicotinamide adenine dinucleotide <-> H+ + Nicotinamide adenine dinucleotide - reduced + D-Tagatose 6-phosphate in the cytosol. Galactitol-1-phosphate dehydrogenase (EC 1.1.1.251), encoded by BCAAOG_01131. KEGG R05571; MetaNetX MNXR100275.
- Glycolate + Ubiquinone-8 -> Glyoxylate + Ubiquinol-8 in the cytosol. Glycolate oxidase, encoded by BCAAOG_02170. MetaNetX MNXR100339.
- Glycolate + Menaquinone 8 -> Glyoxylate + Menaquinol 8 in the cytosol. Glycolate oxidase, encoded by BCAAOG_02170. MetaNetX MNXR100340.
- 2-Demethylmenaquinone 8 + Glycolate -> 2-Demethylmenaquinol 8 + Glyoxylate in the cytosol. Glycolate oxidase, encoded by BCAAOG_02170. MetaNetX MNXR100341.
- 6-Phospho-D-gluconate + H2O -> D-Gluconate + Phosphate in the cytosol. Phosphogluconate phosphatase, encoded by BCAAOG_01740.
- D-Gluconate + Nicotinamide adenine dinucleotide <-> 5-Dehydro-D-gluconate + H+ + Nicotinamide adenine dinucleotide - reduced in the cytosol. 5-keto-D-gluconate 5-reductase, encoded by BCAAOG_01209 or BCAAOG_03056.
- 5-Dehydro-D-gluconate + H+ + Nicotinamide adenine dinucleotide phosphate - reduced -> D-Gluconate + Nicotinamide adenine dinucleotide phosphate in the cytosol. 5-dehydro-D-gluconate reductase (EC 1.1.1.69), encoded by BCAAOG_01953 or BCAAOG_03056. Rhea 23936, 23937; KEGG R01740; MetaNetX MNXR95065.
- D-Glucuronate <-> D-Fructuronate in the cytosol. Glucuronate isomerase (D-glucuronate) (EC 5.3.1.12), encoded by BCAAOG_01225. Rhea 13049, 13050; KEGG R01482; MetaNetX MNXR100468.
- D-Mannonate + Nicotinamide adenine dinucleotide <-> D-Fructuronate + H+ + Nicotinamide adenine dinucleotide - reduced in the cytosol. Mannonate oxidoreductase (EC 1.1.1.57), encoded by BCAAOG_01179. Rhea 15729, 15730; KEGG R02454; MetaNetX MNXR101389.
- D-Galacturonate <-> D-Tagaturonate in the cytosol. Glucuronate isomerase (D-galacturonate) (EC 5.3.1.12), encoded by BCAAOG_01225. KEGG R01983; MetaNetX MNXR100469.
- D-Altronate + Nicotinamide adenine dinucleotide <-> H+ + Nicotinamide adenine dinucleotide - reduced + D-Tagaturonate in the cytosol. Tagaturonate reductase (EC 1.1.1.58), no gene assigned. Rhea 17813, 17814; KEGG R02555; MetaNetX MNXR104710.
- (3S)-3-Hydroxyadipyl-CoA + Nicotinamide adenine dinucleotide <-> H+ + Nicotinamide adenine dinucleotide - reduced + 3-Oxoadipyl-CoA in the cytosol. 3-hydroxyadipyl-CoA dehydrogenase (NAD+) (EC 1.1.1.157, 1.1.1.35), no gene assigned. Rhea 34851, 34852; KEGG R06941; MetaNetX MNXR100555.
- 3-Phosphohydroxypyruvate + H2O -> Hydroxypyruvate + Phosphate in the cytosol. 3-phosphohydroxypyruvate phosphatase, encoded by BCAAOG_02186.
- Hydroxypyruvate <-> 2-Hydroxy-3-oxopropanoate in the cytosol. Hydroxypyruvate isomerase (EC 5.3.1.22), encoded by BCAAOG_01038 or BCAAOG_02798. Rhea 11952, 11953; KEGG R01394; MetaNetX MNXR100692.
- H+ + Hydroxypyruvate + Nicotinamide adenine dinucleotide - reduced -> (R)-Glycerate + Nicotinamide adenine dinucleotide in the cytosol. Hydroxypyruvate reductase (NADH) (EC 1.1.1.26, 1.1.1.29, 1.1.1.81), encoded by BCAAOG_01786 or BCAAOG_02226 or BCAAOG_02507. Rhea 17905, 17906; KEGG R01388; MetaNetX MNXR100325.
- H+ + Hydroxypyruvate + Nicotinamide adenine dinucleotide phosphate - reduced -> (R)-Glycerate + Nicotinamide adenine dinucleotide phosphate in the cytosol. Hydroxypyruvate reductase (NADPH) (EC 1.1.1.79, 1.1.1.81), encoded by BCAAOG_01786 or BCAAOG_02507. Rhea 18657, 18658; KEGG R01392; MetaNetX MNXR100336.
- Acetyl-CoA + Hexanoate (n-C6:0) -> Acetate + Hexanoyl-CoA (n-C6:0CoA) in the cytosol. Acetyl-CoA:hexanoate-CoA transferase (EC 2.8.3.8), encoded by BCAAOG_03072. MetaNetX MNXR100751.
- 2-Inosose + H+ + Nicotinamide adenine dinucleotide phosphate - reduced -> Myo-Inositol + Nicotinamide adenine dinucleotide phosphate in the cytosol. Ketoinositol reductase, encoded by BCAAOG_00381 or BCAAOG_01416. MetaNetX MNXR100838.
- H2O + Lactose -> D-Galactose + D-Glucose in the periplasm. B-galactosidase (EC 3.2.1.108, 3.2.1.23), encoded by BCAAOG_01543 or BCAAOG_02165. Rhea 10076, 10077; KEGG R01100, R06114; MetaNetX MNXR101000.
- D-Mannitol 1-phosphate + Nicotinamide adenine dinucleotide <-> D-Fructose 6-phosphate + H+ + Nicotinamide adenine dinucleotide - reduced in the cytosol. Mannitol-1-phosphate 5-dehydrogenase (EC 1.1.1.17), no gene assigned. Rhea 19661, 19662; KEGG R02703; MetaNetX MNXR101311.
- D-Mannose 6-phosphate <-> D-Fructose 6-phosphate in the cytosol. Mannose-6-phosphate isomerase (EC 5.3.1.8), encoded by BCAAOG_00870 or BCAAOG_02129 or BCAAOG_02423. KEGG R01819; MetaNetX MNXR101382.
- H2O + Maltoheptaose -> D-Glucose + Maltohexaose in the cytosol. Maltodextrin glucosidase (maltoheptaose) (EC 3.2.1.20), encoded by BCAAOG_02128 or BCAAOG_03438. MetaNetX MNXR101623.
- H2O + Maltohexaose -> D-Glucose + Maltopentaose in the cytosol. Maltodextrin glucosidase (maltohexaose) (EC 3.2.1.20), encoded by BCAAOG_02128 or BCAAOG_03438. MetaNetX MNXR101622.
- H2O + Maltopentaose -> D-Glucose + Maltotetraose in the cytosol. Maltodextrin glucosidase (maltopentaose) (EC 3.2.1.20, 3.2.1.74), encoded by BCAAOG_02128 or BCAAOG_03438. MetaNetX MNXR101621.
- H2O + Maltotetraose -> D-Glucose + Maltotriose in the cytosol. Maltodextrin glucosidase (maltotetraose), encoded by BCAAOG_02128 or BCAAOG_03438. MetaNetX MNXR101620.
- H2O + Maltotriose -> D-Glucose + Maltose in the cytosol. Maltodextrin glucosidase (maltotriose) (EC 3.2.1.20), encoded by BCAAOG_02128 or BCAAOG_03438. MetaNetX MNXR101619.
- Trehalose <-> Maltose in the cytosol. Maltose trehalose isomerase (EC 5.4.99.16), no gene assigned. Rhea 15145, 15146; KEGG R01557, R06218; MetaNetX MNXR101757.
- Succinyl-CoA -> (S)-Methylmalonyl-CoA in the cytosol. Methylmalonyl-CoA mutase, encoded by BCAAOG_00161. MetaNetX MNXR101660.
- H+ + (S)-Methylmalonyl-CoA -> CO2 + Propanoyl-CoA in the cytosol. Methylmalonyl-CoA decarboxylase (EC 4.1.1.41, 4.1.1.9), no gene assigned. Rhea 21396, 21397; KEGG R00923; MetaNetX MNXR101656.
- Phosphate + Propanoyl-CoA -> Coenzyme A + Propanoyl phosphate in the cytosol. Phosphate acetyltransferase (EC 2.3.1.222, 2.3.1.8), encoded by BCAAOG_03053. Rhea 28046, 28047; KEGG R00921; MetaNetX MNXR102416.
- ADP + Propanoyl phosphate <-> ATP + Propionate (n-C3:0) in the cytosol. Propionate kinase (EC 2.7.2.15), encoded by BCAAOG_01197. MetaNetX MNXR95897.
- ATP + Coenzyme A + Propionate (n-C3:0) -> ADP + Phosphate + Propanoyl-CoA in the cytosol. Acetate-CoA ligase (ADP-forming) (EC 6.2.1.13), encoded by BCAAOG_00267. MetaNetX MNXR95221.
- (R)-Methylmalonyl-CoA <-> (S)-Methylmalonyl-CoA in the cytosol. Methylmalonyl-CoA epimerase (EC 5.1.99.1), encoded by BCAAOG_00163 or BCAAOG_01601. Rhea 20553, 20554; KEGG R02765; MetaNetX MNXR101657.
- Succinyl-CoA -> (R)-Methylmalonyl-CoA in the cytosol. Methylmalonyl-CoA mutase (EC 5.4.99.2), encoded by BCAAOG_00161. Rhea 22888, 22889; KEGG R00833; MetaNetX MNXR101661.
- D-Mannonate -> 2-Dehydro-3-deoxy-D-gluconate + H2O in the cytosol. D-mannonate hydrolyase (EC 4.2.1.8), no gene assigned. Rhea 20097, 20098; KEGG R05606; MetaNetX MNXR138624.
- D-Glucose 1-phosphate <-> D-Glucose 6-phosphate in the cytosol. Phosphoglucomutase (EC 5.4.2.2, 5.4.2.5, 5.4.2.8), encoded by BCAAOG_01376. KEGG R08639; MetaNetX MNXR102548.
- D-Glucose 6-phosphate + UDPglucose -> H+ + Alpha,alpha'-Trehalose 6-phosphate + UDP in the cytosol. Alpha,alpha-trehalose-phosphate synthase (UDP-forming) (EC 2.4.1.15), encoded by BCAAOG_01195. Rhea 18889, 18890; KEGG R00836, R06043; MetaNetX MNXR143415.
- H2O + Alpha,alpha'-Trehalose 6-phosphate -> D-Glucose 6-phosphate + D-Glucose in the cytosol. Trehalose-6-phosphate hydrolase (EC 3.2.1.122, 3.2.1.93), encoded by BCAAOG_02108 or BCAAOG_02128. Rhea 23008, 23009; KEGG R00837, R06113; MetaNetX MNXR104925.
- H2O + Alpha,alpha'-Trehalose 6-phosphate -> Phosphate + Trehalose in the cytosol. Trehalose-phosphatase (EC 3.1.3.12), encoded by BCAAOG_01197. Rhea 23420, 23421; KEGG R02778, R06228; MetaNetX MNXR104926.
- D-Mannose 1-phosphate <-> D-Mannose 6-phosphate in the cytosol. Phosphomannomutase (EC 5.4.2.8), encoded by BCAAOG_01376. Rhea 11140, 11141; KEGG R01818; MetaNetX MNXR101729.
- Alpha-D-Ribose 1-phosphate <-> Alpha-D-Ribose 5-phosphate in the cytosol. Phosphopentomutase (EC 5.4.2.2, 5.4.2.7), encoded by BCAAOG_01376. MetaNetX MNXR103115.
- H2O + Alpha-D-Ribose 5-phosphate -> Phosphate + D-Ribose in the cytosol. Ribose 5-phosphate phosphatase, encoded by BCAAOG_03281. MetaNetX MNXR103410.
- ATP + D-Ribose -> ADP + H+ + Alpha-D-Ribose 5-phosphate in the cytosol. Ribokinase (EC 2.7.1.15), encoded by BCAAOG_00193. MetaNetX MNXR103431.
- 2-Deoxy-D-ribose 1-phosphate <-> 2-Deoxy-D-ribose 5-phosphate in the cytosol. Phosphopentomutase 2 (deoxyribose) (EC 5.4.2.7), no gene assigned. Rhea 25205, 25206; KEGG R02749; MetaNetX MNXR103116.
- H2O + Sucrose -> D-Fructose + D-Glucose in the cytosol. Sucrose hydrolyzing enzyme (EC 2.4.1.10, 2.4.1.4, 2.4.1.9, 3.2.1.10, 3.2.1.20, 3.2.1.26, 3.2.1.48), encoded by BCAAOG_02128. KEGG R00801, R06087; MetaNetX MNXR104638.
- ATP + D-Fructose -> ADP + D-Fructose 6-phosphate + H+ in the cytosol. Hexokinase (D-fructose:ATP) (EC 2.7.1.1, 2.7.1.4), encoded by BCAAOG_00328 or BCAAOG_00901. KEGG R00867; MetaNetX MNXR100614.
- 2-Oxoglutarate + O2 + Taurine -> Aminoacetaldehyde + CO2 + H+ + Sulfite + Succinate in the cytosol. Taurine dioxygenase (EC 1.14.11.17), encoded by BCAAOG_00186. Rhea 15909, 15910; KEGG R05320; MetaNetX MNXR104730.
- UDPglucose <-> UDPgalactose in the cytosol. UDPglucose 4-epimerase (EC 5.1.3.2), encoded by BCAAOG_00452 or BCAAOG_00788 or BCAAOG_00817. Rhea 22168, 22169; KEGG R00291; MetaNetX MNXR143428.
- Flavin adenine dinucleotide oxidized + Pentanoyl-CoA <-> Flavin adenine dinucleotide reduced + Pent-2-enoyl-CoA in the cytosol. Acyl-CoA dehydrogenase (pentanoyl-CoA), encoded by BCAAOG_02582 or BCAAOG_03057. Rhea 43456, 43457; MetaNetX MNXR105196.
- ATP + D-Xylulose -> ADP + H+ + D-Xylulose 5-phosphate in the cytosol. Xylulokinase (EC 2.7.1.17), encoded by BCAAOG_03280. Rhea 10964, 10965; KEGG R01639; MetaNetX MNXR105255.

Subsystem: Alternate Carbon Metabolism